One subsystem of EMBL GEMs Vibrio mediterranei NBRC 15635, a genome-scale metabolic model of Vibrio mediterranei NBRC 15635: 6 reactions and 11 genes.
The model file names no subsystems; reactions are grouped by the subsystem or pathway that their identifiers have in BiGG, VMH, KEGG or MetaCyc, so a group may be only a fragment of its pathway.

1. Methylglyoxal synthase, EC 4.2.3.3
   Dihydroxyacetone phosphate -> Methylglyoxal + Phosphate  (cytosol)
   Genes: HOP38_RS21340 or WP_062459741.1 (can also be spontaneous)

2. Aldose reductase (methylglyoxal), EC 1.1.1.-
   H+ + Methylglyoxal + NADPH -> Acetol + NADP+  (cytosol)
   Genes: WP_062457339.1 or WP_062459133.1

3. D-Lactaldehyde:NAD+ 1-oxidoreductase, EC 1.1.1.79
   H+ + Methylglyoxal + NADH -> D-Lactaldehyde + NAD+  (cytosol)
   Genes: WP_062461322.1

4. Lacaldehyde reductase (R-propane-1,2-diol forming), EC 1.1.1.77
   H+ + D-Lactaldehyde + NADH <-> (R)-Propane-1,2-diol + NAD+  (cytosol)
   Genes: HOP38_RS20015

5. Lactoylglutathione lyase, EC 4.4.1.5
   Reduced glutathione + Methylglyoxal -> (R)-S-Lactoylglutathione  (cytosol)
   Genes: gloA or WP_038229500.1 or WP_062458867.1

6. Hydroxyacylglutathione hydrolase, EC 3.1.2.6
   H2O + (R)-S-Lactoylglutathione -> Reduced glutathione + H+ + D-Lactate  (cytosol)
   Genes: WP_038227876.1 or WP_062457254.1

Subsystem: Methylglyoxal Metabolism